One subsystem of ecModel_batch (SysBioChalmers/EnzymeConstrained_humanModels), a genome-scale metabolic model of Homo sapiens: 161 reactions and 28 genes.

1. (No1)
   LacCer pool [cytosol] + UDP-N-acetylglucosamine [cytosol] + 0.00029869 prot_Q9BYG0 [extracellular] → H+ [cytosol] + lc3Cer [cytosol] + UDP [cytosol]
   Genes: B3GNT5

2. (arm)
   lc3Cer + UDP-galactose → pmet_HMR_0860  (cytosol)
   Genes: B3GALT2 or B3GALT1 or B3GALT5

3. (No1)
   5.4616e-08 prot_O43825 [extracellular] + pmet_HMR_0860 [cytosol] → H+ [cytosol] + lc4Cer [cytosol] + UDP [cytosol]
   Genes: B3GALT2

4. (arm)
   CMP-N-acetylneuraminate + lc4Cer → pmet_HMR_0861  (cytosol)
   Genes: ST3GAL4 or ST3GAL3

5. (No1)
   0.00047081 prot_Q11206 [extracellular] + pmet_HMR_0861 [cytosol] → 3-isoLM1 [cytosol] + CMP [cytosol]
   Genes: ST3GAL4

6. (arm)
   3-isoLM1 + GDP-L-fucose → pmet_HMR_0862  (cytosol)
   Genes: FUT5 or FUT6 or FUT3

7. (No1)
   pmet_HMR_0862 [cytosol] + 3.4636e-05 prot_Q11128 [extracellular] → fuc-3-isoLM1 [cytosol] + GDP [cytosol]
   Genes: FUT5

8. (No2)
   pmet_HMR_0862 [cytosol] + 3.4636e-05 prot_P51993 [extracellular] → fuc-3-isoLM1 [cytosol] + GDP [cytosol]
   Genes: FUT6

9. (No3)
   pmet_HMR_0862 [cytosol] + 3.4636e-05 prot_P21217 [extracellular] → fuc-3-isoLM1 [cytosol] + GDP [cytosol]
   Genes: FUT3

10. (No2)
   pmet_HMR_0861 [cytosol] + 8.6806e-06 prot_Q11203 [extracellular] → 3-isoLM1 [cytosol] + CMP [cytosol]
   Genes: ST3GAL3

11. (arm)
   GDP-L-fucose + lc4Cer → pmet_HMR_0863  (cytosol)
   Genes: FUT5 or FUT6 or FUT3

12. (No1)
   3.4636e-05 prot_Q11128 [extracellular] + pmet_HMR_0863 [cytosol] → fuc-Lc4Cer [cytosol] + GDP [cytosol] + H+ [cytosol]
   Genes: FUT5

13. (No2)
   3.4636e-05 prot_P51993 [extracellular] + pmet_HMR_0863 [cytosol] → fuc-Lc4Cer [cytosol] + GDP [cytosol] + H+ [cytosol]
   Genes: FUT6

14. (No3)
   3.4636e-05 prot_P21217 [extracellular] + pmet_HMR_0863 [cytosol] → fuc-Lc4Cer [cytosol] + GDP [cytosol] + H+ [cytosol]
   Genes: FUT3

15. (arm)
   GDP-L-fucose + lc4Cer → pmet_HMR_0864  (cytosol)
   Genes: FUT1 or FUT2

16. (No1)
   2.6558e-08 prot_P19526 [extracellular] + pmet_HMR_0864 [cytosol] → GDP [cytosol] + H+ [cytosol] + IV2Fuc-Lc4Cer [cytosol]
   Genes: FUT1

17. HMR 0867, EC 2.4.1.40
   IV2Fuc-Lc4Cer + UDP-N-acetyl-D-galactosamine → H+ + type I A glycolipid + UDP  (cytosol)
   Genes: ABO or ENSG00000281879

18. (arm)
   GDP-L-fucose + type I A glycolipid → pmet_HMR_0870  (cytosol)
   Genes: FUT5 or FUT6 or FUT3

19. (No1)
   3.4636e-05 prot_Q11128 [extracellular] + pmet_HMR_0870 [cytosol] → fucacgalfucgalacglcgalgluside heparan sulfate [cytosol] + GDP [cytosol] + H+ [cytosol]
   Genes: FUT5

20. (No2)
   3.4636e-05 prot_P51993 [extracellular] + pmet_HMR_0870 [cytosol] → fucacgalfucgalacglcgalgluside heparan sulfate [cytosol] + GDP [cytosol] + H+ [cytosol]
   Genes: FUT6

21. (No3)
   3.4636e-05 prot_P21217 [extracellular] + pmet_HMR_0870 [cytosol] → fucacgalfucgalacglcgalgluside heparan sulfate [cytosol] + GDP [cytosol] + H+ [cytosol]
   Genes: FUT3

22. Fucosylgalactoside 3-Alpha-Galactosyltransferase, EC 2.4.1.37
   IV2Fuc-Lc4Cer + UDP-galactose → H+ + type I B glycolipid + UDP  (cytosol)
   Genes: ABO or ENSG00000281879

23. (reversible) (arm)
   GDP-L-fucose + type I B glycolipid → pmet_HMR_0873_REV  (cytosol)
   Genes: FUT5 or FUT6 or FUT3

24. (reversible) (No1)
   3.4636e-05 prot_Q11128 [extracellular] + pmet_HMR_0873_REV [cytosol] → G00040 [cytosol] + GDP [cytosol] + H+ [cytosol]
   Genes: FUT5

25. (arm)
   G00040 + GDP + H+ → pmet_HMR_0873  (cytosol)
   Genes: FUT5 or FUT6 or FUT3

26. (No1)
   3.4636e-05 prot_Q11128 [extracellular] + pmet_HMR_0873 [cytosol] → GDP-L-fucose [cytosol] + type I B glycolipid [cytosol]
   Genes: FUT5

27. (arm)
   G00038 + GDP-L-fucose → pmet_HMR_0866  (cytosol)
   Genes: FUT1 or FUT2

28. (No1)
   2.6558e-08 prot_P19526 [extracellular] + pmet_HMR_0866 [cytosol] → GDP [cytosol] + type I B glycolipid [cytosol]
   Genes: FUT1

29. (No2)
   0.039683 prot_Q10981 [extracellular] + pmet_HMR_0866 [cytosol] → GDP [cytosol] + type I B glycolipid [cytosol]
   Genes: FUT2

30. (arm)
   GDP-L-fucose + IV2Fuc-Lc4Cer → pmet_HMR_0871  (cytosol)
   Genes: FUT5 or FUT6 or FUT3

31. (No1)
   3.4636e-05 prot_Q11128 [extracellular] + pmet_HMR_0871 [cytosol] → GDP [cytosol] + IV2Fuc,III4Fuc-Lc4Cer [cytosol]
   Genes: FUT5

32. (No2)
   3.4636e-05 prot_P51993 [extracellular] + pmet_HMR_0871 [cytosol] → GDP [cytosol] + IV2Fuc,III4Fuc-Lc4Cer [cytosol]
   Genes: FUT6

33. (No3)
   3.4636e-05 prot_P21217 [extracellular] + pmet_HMR_0871 [cytosol] → GDP [cytosol] + IV2Fuc,III4Fuc-Lc4Cer [cytosol]
   Genes: FUT3

34. (arm)
   GDP-L-fucose + sialyl-3-paragloboside → pmet_HMR_0878  (cytosol)
   Genes: FUT9 or FUT7 or FUT4

35. (No1)
   0.039683 prot_Q9Y231 [extracellular] + pmet_HMR_0878 [cytosol] → GDP [cytosol] + H+ [cytosol] + IV3NeuAc,III3Fuc-nLc4Cer [cytosol]
   Genes: FUT9

36. (No2)
   0.039683 prot_Q11130 [extracellular] + pmet_HMR_0878 [cytosol] → GDP [cytosol] + H+ [cytosol] + IV3NeuAc,III3Fuc-nLc4Cer [cytosol]
   Genes: FUT7

37. (No3)
   0.039683 prot_P22083 [extracellular] + pmet_HMR_0878 [cytosol] → GDP [cytosol] + H+ [cytosol] + IV3NeuAc,III3Fuc-nLc4Cer [cytosol]
   Genes: FUT4

38. (arm)
   GDP-L-fucose + nLc5Cer(G00051) → pmet_HMR_0880  (cytosol)
   Genes: FUT1 or FUT2

39. (No1)
   2.6558e-08 prot_P19526 [extracellular] + pmet_HMR_0880 [cytosol] → GDP [cytosol] + type II B antigen [cytosol]
   Genes: FUT1

40. (No2)
   0.039683 prot_Q10981 [extracellular] + pmet_HMR_0880 [cytosol] → GDP [cytosol] + type II B antigen [cytosol]
   Genes: FUT2

41. (arm)
   GDP-L-fucose + IV2Fuc-nLc4Cer → pmet_HMR_0882  (cytosol)
   Genes: FUT9 or FUT7 or FUT4

42. (No1)
   0.039683 prot_Q9Y231 [extracellular] + pmet_HMR_0882 [cytosol] → GDP [cytosol] + III3,IV2Fuc-nLc4Cer [cytosol]
   Genes: FUT9

43. (No2)
   0.039683 prot_Q11130 [extracellular] + pmet_HMR_0882 [cytosol] → GDP [cytosol] + III3,IV2Fuc-nLc4Cer [cytosol]
   Genes: FUT7

44. (No3)
   0.039683 prot_P22083 [extracellular] + pmet_HMR_0882 [cytosol] → GDP [cytosol] + III3,IV2Fuc-nLc4Cer [cytosol]
   Genes: FUT4

45. (arm)
   GDP-L-fucose + paragloboside → pmet_HMR_0883  (cytosol)
   Genes: FUT1 or FUT2

46. (No1)
   2.6558e-08 prot_P19526 [extracellular] + pmet_HMR_0883 [cytosol] → GDP [cytosol] + IV2Fuc-nLc4Cer [cytosol]
   Genes: FUT1

47. HMR_0881, EC 2.4.1.37
   IV2Fuc-nLc4Cer + UDP-galactose → type II B antigen + UDP  (cytosol)
   Genes: ABO or ENSG00000281879

48. HMR_0884, EC 2.4.1.40
   IV2Fuc-nLc4Cer + UDP-N-acetyl-D-galactosamine → type II A antigen + UDP  (cytosol)
   Genes: ABO or ENSG00000281879

49. HMR_0885, EC 2.4.1.-
   type II A antigen + UDP-galactose → G00057 + UDP  (cytosol)

50. (arm)
   G00057 + GDP-L-fucose → pmet_HMR_0886  (cytosol)
   Genes: FUT1 or FUT2

51. (No1)
   2.6558e-08 prot_P19526 [extracellular] + pmet_HMR_0886 [cytosol] → GDP [cytosol] + type III H glycolipid [cytosol]
   Genes: FUT1

52. HMR_0887, EC 2.4.1.40
   type III H glycolipid + UDP-N-acetyl-D-galactosamine → H+ + type III A glycolipid + UDP  (cytosol)
   Genes: ABO or ENSG00000281879

53. (No2)
   0.039683 prot_Q10981 [extracellular] + pmet_HMR_0886 [cytosol] → GDP [cytosol] + type III H glycolipid [cytosol]
   Genes: FUT2

54. (No2)
   0.039683 prot_Q10981 [extracellular] + pmet_HMR_0883 [cytosol] → GDP [cytosol] + IV2Fuc-nLc4Cer [cytosol]
   Genes: FUT2

55. (arm)
   GDP-L-fucose + paragloboside → pmet_HMR_0888  (cytosol)
   Genes: FUT5 or FUT6 or FUT3 or FUT9 or FUT4

56. (No1)
   3.4636e-05 prot_Q11128 [extracellular] + pmet_HMR_0888 [cytosol] → GDP [cytosol] + III3Fuc-nLc4Cer [cytosol]
   Genes: FUT5

57. (No2)
   3.4636e-05 prot_P51993 [extracellular] + pmet_HMR_0888 [cytosol] → GDP [cytosol] + III3Fuc-nLc4Cer [cytosol]
   Genes: FUT6

58. (No3)
   3.4636e-05 prot_P21217 [extracellular] + pmet_HMR_0888 [cytosol] → GDP [cytosol] + III3Fuc-nLc4Cer [cytosol]
   Genes: FUT3

59. (No4)
   0.039683 prot_Q9Y231 [extracellular] + pmet_HMR_0888 [cytosol] → GDP [cytosol] + III3Fuc-nLc4Cer [cytosol]
   Genes: FUT9

60. (No5)
   0.039683 prot_P22083 [extracellular] + pmet_HMR_0888 [cytosol] → GDP [cytosol] + III3Fuc-nLc4Cer [cytosol]
   Genes: FUT4

61. (arm)
   GDP-L-fucose + nLc8Cer → pmet_HMR_0893  (cytosol)
   Genes: FUT5 or FUT6 or FUT3 or FUT9 or FUT4

62. (No1)
   3.4636e-05 prot_Q11128 [extracellular] + pmet_HMR_0893 [cytosol] → G00084 [cytosol] + GDP [cytosol]
   Genes: FUT5

63. (arm)
   G00084 + GDP-L-fucose → pmet_HMR_0894  (cytosol)
   Genes: FUT5 or FUT6 or FUT3 or FUT9 or FUT4

64. (No1)
   3.4636e-05 prot_Q11128 [extracellular] + pmet_HMR_0894 [cytosol] → G00085 [cytosol] + GDP [cytosol]
   Genes: FUT5

65. (arm)
   G00085 + GDP-L-fucose → pmet_HMR_0895  (cytosol)
   Genes: FUT5 or FUT6 or FUT3 or FUT9 or FUT4

66. (No1)
   3.4636e-05 prot_Q11128 [extracellular] + pmet_HMR_0895 [cytosol] → G00086 [cytosol] + GDP [cytosol]
   Genes: FUT5

67. (No2)
   3.4636e-05 prot_P51993 [extracellular] + pmet_HMR_0895 [cytosol] → G00086 [cytosol] + GDP [cytosol]
   Genes: FUT6

68. (No3)
   3.4636e-05 prot_P21217 [extracellular] + pmet_HMR_0895 [cytosol] → G00086 [cytosol] + GDP [cytosol]
   Genes: FUT3

69. (No4)
   0.039683 prot_Q9Y231 [extracellular] + pmet_HMR_0895 [cytosol] → G00086 [cytosol] + GDP [cytosol]
   Genes: FUT9

70. (No5)
   0.039683 prot_P22083 [extracellular] + pmet_HMR_0895 [cytosol] → G00086 [cytosol] + GDP [cytosol]
   Genes: FUT4

71. (No2)
   3.4636e-05 prot_P51993 [extracellular] + pmet_HMR_0894 [cytosol] → G00085 [cytosol] + GDP [cytosol]
   Genes: FUT6

72. (No3)
   3.4636e-05 prot_P21217 [extracellular] + pmet_HMR_0894 [cytosol] → G00085 [cytosol] + GDP [cytosol]
   Genes: FUT3

73. (No4)
   0.039683 prot_Q9Y231 [extracellular] + pmet_HMR_0894 [cytosol] → G00085 [cytosol] + GDP [cytosol]
   Genes: FUT9

74. (No5)
   0.039683 prot_P22083 [extracellular] + pmet_HMR_0894 [cytosol] → G00085 [cytosol] + GDP [cytosol]
   Genes: FUT4

75. (No2)
   3.4636e-05 prot_P51993 [extracellular] + pmet_HMR_0893 [cytosol] → G00084 [cytosol] + GDP [cytosol]
   Genes: FUT6

76. (No3)
   3.4636e-05 prot_P21217 [extracellular] + pmet_HMR_0893 [cytosol] → G00084 [cytosol] + GDP [cytosol]
   Genes: FUT3

77. (No4)
   0.039683 prot_Q9Y231 [extracellular] + pmet_HMR_0893 [cytosol] → G00084 [cytosol] + GDP [cytosol]
   Genes: FUT9

78. (No5)
   0.039683 prot_P22083 [extracellular] + pmet_HMR_0893 [cytosol] → G00084 [cytosol] + GDP [cytosol]
   Genes: FUT4

79. (arm)
   GDP-L-fucose + nLc6Cer → pmet_HMR_0896  (cytosol)
   Genes: FUT5 or FUT6 or FUT3 or FUT9 or FUT4

80. (No1)
   3.4636e-05 prot_Q11128 [extracellular] + pmet_HMR_0896 [cytosol] → GDP [cytosol] + H+ [cytosol] + V3Fuc-nLc6Cer [cytosol]
   Genes: FUT5

81. (arm)
   GDP-L-fucose + V3Fuc-nLc6Cer → pmet_HMR_0897  (cytosol)
   Genes: FUT5 or FUT6 or FUT3 or FUT9 or FUT4

82. (No1)
   3.4636e-05 prot_Q11128 [extracellular] + pmet_HMR_0897 [cytosol] → GDP [cytosol] + V3Fuc,III3Fuc-nLc6Cer [cytosol]
   Genes: FUT5

83. (No2)
   3.4636e-05 prot_P51993 [extracellular] + pmet_HMR_0897 [cytosol] → GDP [cytosol] + V3Fuc,III3Fuc-nLc6Cer [cytosol]
   Genes: FUT6

84. (No3)
   3.4636e-05 prot_P21217 [extracellular] + pmet_HMR_0897 [cytosol] → GDP [cytosol] + V3Fuc,III3Fuc-nLc6Cer [cytosol]
   Genes: FUT3

85. (No4)
   0.039683 prot_Q9Y231 [extracellular] + pmet_HMR_0897 [cytosol] → GDP [cytosol] + V3Fuc,III3Fuc-nLc6Cer [cytosol]
   Genes: FUT9

86. (No5)
   0.039683 prot_P22083 [extracellular] + pmet_HMR_0897 [cytosol] → GDP [cytosol] + V3Fuc,III3Fuc-nLc6Cer [cytosol]
   Genes: FUT4

87. (No2)
   3.4636e-05 prot_P51993 [extracellular] + pmet_HMR_0896 [cytosol] → GDP [cytosol] + H+ [cytosol] + V3Fuc-nLc6Cer [cytosol]
   Genes: FUT6

88. (No3)
   3.4636e-05 prot_P21217 [extracellular] + pmet_HMR_0896 [cytosol] → GDP [cytosol] + H+ [cytosol] + V3Fuc-nLc6Cer [cytosol]
   Genes: FUT3

89. (No4)
   0.039683 prot_Q9Y231 [extracellular] + pmet_HMR_0896 [cytosol] → GDP [cytosol] + H+ [cytosol] + V3Fuc-nLc6Cer [cytosol]
   Genes: FUT9

90. (No5)
   0.039683 prot_P22083 [extracellular] + pmet_HMR_0896 [cytosol] → GDP [cytosol] + H+ [cytosol] + V3Fuc-nLc6Cer [cytosol]
   Genes: FUT4

91. (arm)
   GDP-L-fucose + nLc6Cer → pmet_HMR_0898  (cytosol)
   Genes: FUT1 or FUT2

92. (No1)
   2.6558e-08 prot_P19526 [extracellular] + pmet_HMR_0898 [cytosol] → GDP [cytosol] + H+ [cytosol] + VI2Fuc-nLc6 [cytosol]
   Genes: FUT1

93. HMR_0901, EC 2.4.1.37
   UDP-galactose + VI2Fuc-nLc6 → G00083 + H+ + UDP  (cytosol)
   Genes: ABO or ENSG00000281879

94. HMR_0902, EC 2.4.1.40
   UDP-N-acetyl-D-galactosamine + VI2Fuc-nLc6 → G00072 + UDP  (cytosol)
   Genes: ABO or ENSG00000281879

95. HMR_0903, EC 2.4.1.-
   G00072 + UDP-galactose → G00073 + UDP  (cytosol)

96. (arm)
   G00073 + GDP-L-fucose → pmet_HMR_0904  (cytosol)
   Genes: FUT1 or FUT2

97. (No1)
   2.6558e-08 prot_P19526 [extracellular] + pmet_HMR_0904 [cytosol] → G00074 [cytosol] + GDP [cytosol]
   Genes: FUT1

98. HMR_0905, EC 2.4.1.40
   G00074 + UDP-N-acetyl-D-galactosamine → type IIIAb + UDP  (cytosol)
   Genes: ABO or ENSG00000281879

99. (No2)
   0.039683 prot_Q10981 [extracellular] + pmet_HMR_0904 [cytosol] → G00074 [cytosol] + GDP [cytosol]
   Genes: FUT2

100. (arm)
   GDP-L-fucose + VI2Fuc-nLc6 → pmet_HMR_0899  (cytosol)
   Genes: FUT5 or FUT6 or FUT3 or FUT9 or FUT4

101. (No1)
   3.4636e-05 prot_Q11128 [extracellular] + pmet_HMR_0899 [cytosol] → G00081 [cytosol] + GDP [cytosol]
   Genes: FUT5

102. (arm)
   G00081 + GDP-L-fucose → pmet_HMR_0900  (cytosol)
   Genes: FUT5 or FUT6 or FUT3 or FUT9 or FUT4

103. (No1)
   3.4636e-05 prot_Q11128 [extracellular] + pmet_HMR_0900 [cytosol] → G00082 [cytosol] + GDP [cytosol]
   Genes: FUT5

104. (No2)
   3.4636e-05 prot_P51993 [extracellular] + pmet_HMR_0900 [cytosol] → G00082 [cytosol] + GDP [cytosol]
   Genes: FUT6

105. (No3)
   3.4636e-05 prot_P21217 [extracellular] + pmet_HMR_0900 [cytosol] → G00082 [cytosol] + GDP [cytosol]
   Genes: FUT3

106. (No4)
   0.039683 prot_Q9Y231 [extracellular] + pmet_HMR_0900 [cytosol] → G00082 [cytosol] + GDP [cytosol]
   Genes: FUT9

107. (No5)
   0.039683 prot_P22083 [extracellular] + pmet_HMR_0900 [cytosol] → G00082 [cytosol] + GDP [cytosol]
   Genes: FUT4

108. (No2)
   3.4636e-05 prot_P51993 [extracellular] + pmet_HMR_0899 [cytosol] → G00081 [cytosol] + GDP [cytosol]
   Genes: FUT6

109. (No3)
   3.4636e-05 prot_P21217 [extracellular] + pmet_HMR_0899 [cytosol] → G00081 [cytosol] + GDP [cytosol]
   Genes: FUT3

110. (No4)
   0.039683 prot_Q9Y231 [extracellular] + pmet_HMR_0899 [cytosol] → G00081 [cytosol] + GDP [cytosol]
   Genes: FUT9

111. (No5)
   0.039683 prot_P22083 [extracellular] + pmet_HMR_0899 [cytosol] → G00081 [cytosol] + GDP [cytosol]
   Genes: FUT4

112. (No2)
   0.039683 prot_Q10981 [extracellular] + pmet_HMR_0898 [cytosol] → GDP [cytosol] + H+ [cytosol] + VI2Fuc-nLc6 [cytosol]
   Genes: FUT2

113. (arm)
   GDP-L-fucose + iso-nLc8Cer → pmet_HMR_0908  (cytosol)
   Genes: FUT1 or FUT2

114. (No1)
   2.6558e-08 prot_P19526 [extracellular] + pmet_HMR_0908 [cytosol] → GDP [cytosol] + monofucosyllactoisooctaosylceramide [cytosol]
   Genes: FUT1

115. (arm)
   GDP-L-fucose + monofucosyllactoisooctaosylceramide → pmet_HMR_0909  (cytosol)
   Genes: FUT1 or FUT2

116. (No1)
   2.6558e-08 prot_P19526 [extracellular] + pmet_HMR_0909 [cytosol] → G00079 [cytosol] + GDP [cytosol]
   Genes: FUT1

117. (No2)
   0.039683 prot_Q10981 [extracellular] + pmet_HMR_0909 [cytosol] → G00079 [cytosol] + GDP [cytosol]
   Genes: FUT2

118. (No2)
   0.039683 prot_Q10981 [extracellular] + pmet_HMR_0908 [cytosol] → GDP [cytosol] + monofucosyllactoisooctaosylceramide [cytosol]
   Genes: FUT2

119. (arm)
   GDP-L-fucose + nLc6Cer → pmet_HMR_0911  (cytosol)
   Genes: FUT5 or FUT6 or FUT3 or FUT9 or FUT4

120. (No1)
   3.4636e-05 prot_Q11128 [extracellular] + pmet_HMR_0911 [cytosol] → GDP [cytosol] + H+ [cytosol] + III3Fuc-nLc6Cer [cytosol]
   Genes: FUT5

121. (No2)
   3.4636e-05 prot_P51993 [extracellular] + pmet_HMR_0911 [cytosol] → GDP [cytosol] + H+ [cytosol] + III3Fuc-nLc6Cer [cytosol]
   Genes: FUT6

122. (No3)
   3.4636e-05 prot_P21217 [extracellular] + pmet_HMR_0911 [cytosol] → GDP [cytosol] + H+ [cytosol] + III3Fuc-nLc6Cer [cytosol]
   Genes: FUT3

123. (No4)
   0.039683 prot_Q9Y231 [extracellular] + pmet_HMR_0911 [cytosol] → GDP [cytosol] + H+ [cytosol] + III3Fuc-nLc6Cer [cytosol]
   Genes: FUT9

124. (No5)
   0.039683 prot_P22083 [extracellular] + pmet_HMR_0911 [cytosol] → GDP [cytosol] + H+ [cytosol] + III3Fuc-nLc6Cer [cytosol]
   Genes: FUT4

125. (No2)
   3.4636e-05 prot_P51993 [extracellular] + pmet_HMR_0873 [cytosol] → GDP-L-fucose [cytosol] + type I B glycolipid [cytosol]
   Genes: FUT6

126. (No3)
   3.4636e-05 prot_P21217 [extracellular] + pmet_HMR_0873 [cytosol] → GDP-L-fucose [cytosol] + type I B glycolipid [cytosol]
   Genes: FUT3

127. (reversible) (No2)
   3.4636e-05 prot_P51993 [extracellular] + pmet_HMR_0873_REV [cytosol] → G00040 [cytosol] + GDP [cytosol] + H+ [cytosol]
   Genes: FUT6

128. (reversible) (No3)
   3.4636e-05 prot_P21217 [extracellular] + pmet_HMR_0873_REV [cytosol] → G00040 [cytosol] + GDP [cytosol] + H+ [cytosol]
   Genes: FUT3

129. (No2)
   0.039683 prot_Q10981 [extracellular] + pmet_HMR_0864 [cytosol] → GDP [cytosol] + H+ [cytosol] + IV2Fuc-Lc4Cer [cytosol]
   Genes: FUT2

130. (No1)
   lc4Cer [cytosol] + UDP-galactose [cytosol] + 5.4616e-08 prot_Q8N5D6 [extracellular] → G00038 [cytosol] + UDP [cytosol]
   Genes: GBGT1

131. (No2)
   5.4616e-08 prot_Q9Y5Z6 [extracellular] + pmet_HMR_0860 [cytosol] → H+ [cytosol] + lc4Cer [cytosol] + UDP [cytosol]
   Genes: B3GALT1

132. (No3)
   5.4616e-08 prot_Q9Y2C3 [extracellular] + pmet_HMR_0860 [cytosol] → H+ [cytosol] + lc4Cer [cytosol] + UDP [cytosol]
   Genes: B3GALT5

133. (arm)
   lc3Cer + UDP-galactose → pmet_HMR_0875  (cytosol)
   Genes: B4GALT1 or B4GALT2 or B4GALT4 or B4GALT3

134. (No1)
   5.4616e-08 prot_P15291 [extracellular] + pmet_HMR_0875 [cytosol] → H+ [cytosol] + paragloboside [cytosol] + UDP [cytosol]
   Genes: B4GALT1

135. (No1)
   CMP-N-acetylneuraminate [cytosol] + paragloboside [cytosol] + 0.00047081 prot_Q9Y274 [extracellular] → CMP [cytosol] + H+ [cytosol] + sialyl-3-paragloboside [cytosol]
   Genes: ST3GAL6

136. (No1)
   CMP-N-acetylneuraminate [cytosol] + sialyl-3-paragloboside [cytosol] + 0.016033 prot_Q92185 [extracellular] → 3,8-LD1 [cytosol] + CMP [cytosol] + H+ [cytosol]
   Genes: ST8SIA1

137. (No1)
   paragloboside [cytosol] + UDP-galactose [cytosol] + 5.4616e-08 prot_Q8N5D6 [extracellular] → nLc5Cer(G00051) [cytosol] + UDP [cytosol]
   Genes: GBGT1

138. (arm)
   paragloboside + UDP-N-acetylglucosamine → pmet_HMR_0889  (cytosol)
   Genes: B3GNT2 or B4GAT1 or B3GNT4 or B3GNT3

139. (No1)
   0.0015694 prot_Q9NY97 [extracellular] + pmet_HMR_0889 [cytosol] → H+ [cytosol] + nLc5Cer [cytosol] + UDP [cytosol]
   Genes: B3GNT2

140. (arm)
   nLc5Cer + UDP-galactose → pmet_HMR_0890  (cytosol)
   Genes: B4GALT1 or B4GALT2 or B4GALT4 or B4GALT3

141. (No1)
   5.4616e-08 prot_P15291 [extracellular] + pmet_HMR_0890 [cytosol] → H+ [cytosol] + nLc6Cer [cytosol] + UDP [cytosol]
   Genes: B4GALT1

142. (arm)
   nLc6Cer + UDP-N-acetylglucosamine → pmet_HMR_0891  (cytosol)
   Genes: B3GNT2 or B4GAT1 or B3GNT4 or B3GNT3

143. (No1)
   0.0015694 prot_Q9NY97 [extracellular] + pmet_HMR_0891 [cytosol] → H+ [cytosol] + nLc7Cer [cytosol] + UDP [cytosol]
   Genes: B3GNT2

144. (No1)
   nLc7Cer [cytosol] + UDP-galactose [cytosol] + 0.0015694 prot_Q9Y2A9 [extracellular] → H+ [cytosol] + nLc8Cer [cytosol] + UDP [cytosol]
   Genes: B3GNT3

145. (No2)
   0.00029869 prot_O43505 [extracellular] + pmet_HMR_0891 [cytosol] → H+ [cytosol] + nLc7Cer [cytosol] + UDP [cytosol]
   Genes: B4GAT1

146. (No3)
   0.0015694 prot_Q9C0J1 [extracellular] + pmet_HMR_0891 [cytosol] → H+ [cytosol] + nLc7Cer [cytosol] + UDP [cytosol]
   Genes: B3GNT4

147. (No4)
   0.0015694 prot_Q9Y2A9 [extracellular] + pmet_HMR_0891 [cytosol] → H+ [cytosol] + nLc7Cer [cytosol] + UDP [cytosol]
   Genes: B3GNT3

148. (No1)
   nLc6Cer [cytosol] + UDP-N-acetylglucosamine [cytosol] + 0.003781 prot_Q8N0V5 [extracellular] → G00077 [cytosol] + H+ [cytosol] + UDP [cytosol]
   Genes: GCNT2

149. HMR 0907, EC 2.4.1.-
   G00077 + UDP-galactose → iso-nLc8Cer + UDP  (cytosol)

150. (No1)
   CMP-N-acetylneuraminate [cytosol] + nLc6Cer [cytosol] + 0.00047081 prot_Q9Y274 [extracellular] → CMP [cytosol] + H+ [cytosol] + VI3NeuAc-nLc6Cer [cytosol]
   Genes: ST3GAL6

151. (No2)
   5.4616e-08 prot_O60909 [extracellular] + pmet_HMR_0890 [cytosol] → H+ [cytosol] + nLc6Cer [cytosol] + UDP [cytosol]
   Genes: B4GALT2

152. (No3)
   7.716e-05 prot_O60513 [extracellular] + pmet_HMR_0890 [cytosol] → H+ [cytosol] + nLc6Cer [cytosol] + UDP [cytosol]
   Genes: B4GALT4

153. (No4)
   5.4616e-08 prot_O60512 [extracellular] + pmet_HMR_0890 [cytosol] → H+ [cytosol] + nLc6Cer [cytosol] + UDP [cytosol]
   Genes: B4GALT3

154. (No2)
   pmet_HMR_0889 [cytosol] + 0.00029869 prot_O43505 [extracellular] → H+ [cytosol] + nLc5Cer [cytosol] + UDP [cytosol]
   Genes: B4GAT1

155. (No3)
   0.0015694 prot_Q9C0J1 [extracellular] + pmet_HMR_0889 [cytosol] → H+ [cytosol] + nLc5Cer [cytosol] + UDP [cytosol]
   Genes: B3GNT4

156. (No4)
   0.0015694 prot_Q9Y2A9 [extracellular] + pmet_HMR_0889 [cytosol] → H+ [cytosol] + nLc5Cer [cytosol] + UDP [cytosol]
   Genes: B3GNT3

157. (No2)
   5.4616e-08 prot_O60909 [extracellular] + pmet_HMR_0875 [cytosol] → H+ [cytosol] + paragloboside [cytosol] + UDP [cytosol]
   Genes: B4GALT2

158. (No3)
   7.716e-05 prot_O60513 [extracellular] + pmet_HMR_0875 [cytosol] → H+ [cytosol] + paragloboside [cytosol] + UDP [cytosol]
   Genes: B4GALT4

159. (No4)
   5.4616e-08 prot_O60512 [extracellular] + pmet_HMR_0875 [cytosol] → H+ [cytosol] + paragloboside [cytosol] + UDP [cytosol]
   Genes: B4GALT3

160. UDP-Alpha-D-Galactose:Sphingosine 1-Beta-Galactosyltransferase, EC 2.4.1.23
   sphingosine + UDP-galactose → H+ + psychosine + UDP  (cytosol)

161. (reversible), EC 2.4.1.23
   H+ + psychosine + UDP → sphingosine + UDP-galactose  (cytosol)

Subsystem: Glycosphingolipid biosynthesis-lacto and neolacto series